Pathway: Degradation of aromatic compounds - Hahella aquimaris
KEGG pathway hahh01220
Organism: Hahella aquimaris (Prokaryotes > Bacteria > other Gammaproteobacteria > Hahella)
The steps and any description are KEGG's general ones. This genome's genes are matched to them by orthology.
Class: Pathway map

Microorganisms are known to be capable of degrading diverse chemical substances including man-made chemicals in the environment that are mostly aromatic compounds. This diagram illustrates combination patterns of reaction modules for biodegradation of aromatic compounds, consisting of three main types of ring dihydroxylation modules, followed by meta- or ortho-cleavage modules, together with an optional preprocessing module for converting methyl group to carboxyl group on the aromatic ring.

Reactions:
- 2-Hydroxymuconate <=> gamma-Oxalocrotonate (R03966, EC 5.3.2.6). Catalysed by 4-oxalocrotonate tautomerase: O5O45_03425, O5O45_17910.
- 2-Hydroxy-5-methyl-cis,cis-muconate <=> 2-Oxo-5-methyl-cis-muconate (R05389, EC 5.3.2.6). Catalysed by 4-oxalocrotonate tautomerase: O5O45_03425, O5O45_17910.
- 5-Carboxymethyl-2-hydroxymuconate <=> 5-Carboxy-2-oxohept-3-enedioate (R04379, EC 5.3.3.10). Catalysed by 5-carboxymethyl-2-hydroxymuconate isomerase: O5O45_11865.
- Phenol => 4-Hydroxybenzoate. 4-Hydroxybenzoate <=> Phenol + CO2 (R01238, EC 4.1.1.61). Catalysed by flavin prenyltransferase: O5O45_31185.
- epsilon-Caprolactone => 6-Hydroxyhexanoic acid. epsilon-Caprolactone + H2O <=> 6-Hydroxyhexanoic acid (R03751, EC 3.1.1.83). Catalysed by epsilon-lactone hydrolase: O5O45_23215, O5O45_23295.
- 2-Hydroxy-6-oxo-octa-2,4-dienoate => Propanoate + 2-Hydroxy-2,4-pentadienoate. 2-Hydroxy-6-oxo-octa-2,4-dienoate + H2O <=> 2-Hydroxy-2,4-pentadienoate + Propanoate (R05366, EC 3.7.1.-). Catalysed by 2-hydroxy-6-oxo-octa-2,4-dienoate hydrolase: O5O45_08915.
- (4R,7R)-4-Isopropenyl-7-methyl-2-oxo-oxepanone => (3R)-6-Hydroxy-3-isopropenyl-heptanoate. (4R,7R)-4-Isopropenyl-7-methyl-2-oxo-oxepanone + H2O <=> (3R)-6-Hydroxy-3-isopropenyl-heptanoate (R06390, EC 3.1.1.83). Catalysed by epsilon-lactone hydrolase: O5O45_23215, O5O45_23295.
- 1-Hydroxymethylnaphthalene => 1-Naphthaldehyde. 1-Hydroxymethylnaphthalene + NAD+ <=> 1-Naphthaldehyde + NADH + H+ (R06917, EC 1.1.1.1). Catalysed by S-(hydroxymethyl)glutathione dehydrogenase / alcohol dehydrogenase: O5O45_18910.
- (2-Naphthyl)methanol => 2-Naphthaldehyde. (2-Naphthyl)methanol + NAD+ <=> 2-Naphthaldehyde + NADH + H+ (R06927, EC 1.1.1.1). Catalysed by S-(hydroxymethyl)glutathione dehydrogenase / alcohol dehydrogenase: O5O45_18910.
